One subsystem of Pseudomonas_aeruginosa_W25637_SEED_model (liaochen1988/Source_code_for_Pseudomonas_Metabolomics_Paper), a genome-scale metabolic model of Pseudomonas aeruginosa: 21 reactions and 33 genes.
The model file names no subsystems; reactions are grouped by the subsystem or pathway that their identifiers have in BiGG, VMH, KEGG or MetaCyc, so a group may be only a fragment of its pathway.

1. acetyl CoA L serine O acetyltransferase, EC 2.3.1.30
   Acetyl-CoA + L-Serine => CoA + O-Acetyl-L-serine  (cytosol_0)
   Genes: fig|287.6634.peg.4746 or fig|287.6634.peg.1287

2. O3 acetyl L serine hydrogen sulfide 2 amino 2 carboxyethyltransferase, EC 2.5.1.47, 2.5.1.65
   H2S + O-Acetyl-L-serine => Acetate + L-Cysteine  (cytosol_0)
   Genes: (fig|287.6634.peg.4745 or fig|287.6634.peg.2603) or fig|287.6634.peg.3516

3. L Cysteine hydrogen sulfide lyase deaminating pyruvate forming, EC 4.1.99.1, 4.4.1.1, 4.4.1.28
   H2O + L-Cysteine => NH3 + Pyruvate + H+ + H2S  (cytosol_0)
   Genes: fig|287.6634.peg.436

4. 3-Mercaptopyruvate:cyanide sulfurtransferase, EC 2.8.1.2
   Sulfite + Mercaptopyruvate <=> Pyruvate + H2S2O3  (cytosol_0)
   Genes: fig|287.6634.peg.541

5. 3-sulfolactate bisulfite-lyase, EC 4.4.1.24
   3-Sulfolactate <=> Pyruvate + Sulfite  (cytosol_0)
   Genes: fig|287.6634.peg.1595 or fig|287.6634.peg.1918 or fig|287.6634.peg.3161 or fig|287.6634.peg.6433

6. O acetyl L homoserine acetate lyase L homocysteine forming
   H2S2O3 + O-Acetyl-L-homoserine + trdrd => Acetate + H+ + Sulfite + Homocysteine + trdox  (cytosol_0)
   Genes: fig|287.6634.peg.4168 or fig|287.6634.peg.6344 or fig|287.6634.peg.2068

7. 5 Methyltetrahydropteroyltri L glutamate L homocysteine S methyltransferase, EC 2.1.1.14
   Homocysteine + 5-Methyltetrahydropteroyltri-L-glutamate <=> L-Methionine + Tetrahydropteroyltri-L-glutamate  (cytosol_0)
   Genes: fig|287.6634.peg.4561

8. ATP L methionine S adenosyltransferase, EC 2.5.1.6
   H2O + ATP + L-Methionine => Phosphate + PPi + S-Adenosyl-L-methionine + H+  (cytosol_0)
   Genes: fig|287.6634.peg.591

9. S adenosyl L methionine carboxy lyase 5 deoxy 5 adenosyl3 aminopropylmethylsulfonium forming, EC 4.1.1.50
   S-Adenosyl-L-methionine + H+ => CO2 + S-Adenosylmethioninamine  (cytosol_0)
   Genes: fig|287.6634.peg.686 or fig|287.6634.peg.6028

10. S-Adenosylmethioninamine:putrescine 3-aminopropyltransferase, EC 2.5.1.16
   Putrescine + S-Adenosylmethioninamine => H+ + 5-Methylthioadenosine + Spermidine  (cytosol_0)
   Genes: fig|287.6634.peg.6029 or fig|287.6634.peg.4297

11. 2-keto-4-methylthiobutyrate transamination, EC 2.6.1.5, 2.6.1.57
   L-Glutamate + 4-methylthio 2-oxobutyrate <=> 2-Oxoglutarate + L-Methionine  (cytosol_0)
   Genes: fig|287.6634.peg.1305

12. 5-Methyltetrahydrofolate:L-homocysteine S-methyltransferase, EC 2.1.1.13
   Homocysteine + 5-Methyltetrahydrofolate <=> L-Methionine + Tetrahydrofolate  (cytosol_0)
   Genes: fig|287.6634.peg.4468

13. S-Adenosyl-L-homocysteine hydrolase, EC 3.3.1.1
   H2O + S-Adenosyl-homocysteine <=> Homocysteine + Adenosine  (cytosol_0)
   Genes: fig|287.6634.peg.469 or (fig|287.6634.peg.4286 or fig|287.6634.peg.2111 or fig|287.6634.peg.1254)

14. O4 succinyl L homoserine hydrogen sulfide S 3 amino 3 carboxypropyltransferase, EC 2.5.1.-, 2.5.1.48
   H2S + O-Succinyl-L-homoserine => Succinate + Homocysteine  (cytosol_0)
   Genes: fig|287.6634.peg.6344 or fig|287.6634.peg.2068

15. O acetyl L homoserine hydrogen sulfide S 3 amino 3 carboxypropyltransferase, EC 2.5.1.49, 4.2.99.10
   H2S + O-Acetyl-L-homoserine => Acetate + Homocysteine  (cytosol_0)
   Genes: fig|287.6634.peg.2068 or fig|287.6634.peg.6344 or fig|287.6634.peg.4168

16. S-Methyl-5-thio-D-ribulose-1-phosphate hydro-lyase, EC 4.2.1.109
   methylthioribulose-1-phosphate => H2O + 2,3-diketo5-methylthio-1-phosphopentane  (cytosol_0)
   Genes: fig|287.6634.peg.4292

17. 2 3 diketo 5 methylthiopentyl 1 phosphate keto enol isomerase, EC 3.1.3.77, 5.3.2.5
   2,3-diketo5-methylthio-1-phosphopentane <=> 2-Hydroxy-3-keto-5-methylthiopentenyl-1-phosphate  (cytosol_0)
   Genes: fig|287.6634.peg.4294

18. 2 hydroxy 5 methylthio 3 oxopent 1 enyl phosphate phosphohydrolase, EC 3.1.3.77, 3.1.3.87
   H2O + 2-Hydroxy-3-keto-5-methylthiopentenyl-1-phosphate => Phosphate + 1,2-dihydroxy-3-keto-5-methylthiopentene  (cytosol_0)
   Genes: fig|287.6634.peg.4294

19. 1 2 dihydroxy 5 methylthiopent 1 en 3 one oxygen oxidoreductase formate forming, EC 1.13.11.54
   O2 + 1,2-dihydroxy-3-keto-5-methylthiopentene => Formate + 2 H+ + 4-methylthio 2-oxobutyrate  (cytosol_0)
   Genes: fig|287.6634.peg.4293

20. Acetyl-CoA:L-homoserine O-acetyltransferase, EC 2.3.1.31
   Acetyl-CoA + L-Homoserine => CoA + O-Acetyl-L-homoserine  (cytosol_0)
   Genes: fig|287.6634.peg.425 or fig|287.6634.peg.2989

21. 3-Mercaptolactate:NAD+ oxidoreductase, EC 1.1.1.27
   NAD + 3-Mercaptolactate <=> NADH + H+ + Mercaptopyruvate  (cytosol_0)
   Genes: fig|287.6634.peg.6026 or fig|287.6634.peg.5099

Subsystem: Cysteine and methionine metabolism